Pathway: Propanoate metabolism - Sphingomonas sp. gentR
KEGG pathway spge00640
Organism: Sphingomonas sp. gentR
Derived from the reference map by orthology, which does not show that the pathway is active here.
Only part of this genome's gene assignments is listed here.
Class: Metabolism > Carbohydrate metabolism

[Reactions]
* (R)-Methylmalonyl-CoA <=> Succinyl-CoA (R00833, EC 5.4.99.2). Catalysed by methylmalonyl-CoA mutase: scpA (V3I01_14930).
* Propanoyl-CoA <=> Propionyladenylate. Propionyladenylate + CoA <=> AMP + Propanoyl-CoA (R00926, EC 6.2.1.1). Catalysed by acetyl-CoA synthetase: acs (V3I01_15560).
* Propionyladenylate <=> Propanoate. ATP + Propanoate <=> Diphosphate + Propionyladenylate (R01354, EC 6.2.1.1). Catalysed by acetyl-CoA synthetase: acs.
* Enzyme N6-(dihydrolipoyl)lysine => Enzyme N6-(lipoyl)lysine. Enzyme N6-(dihydrolipoyl)lysine + NAD+ <=> Enzyme N6-(lipoyl)lysine + NADH + H+ (R07618, EC 1.8.1.4). Catalysed by dihydrolipoyl dehydrogenase: lpdA (V3I01_12005), lpdA (V3I01_13795).
* Acetyl-CoA => Malonyl-CoA. ATP + Acetyl-CoA + HCO3- <=> ADP + Orthophosphate + Malonyl-CoA (R00742, EC 6.4.1.2). Catalysed by acetyl-CoA carboxylase, biotin carboxylase subunit: accC (V3I01_04285).
* Succinate <=> Succinyl-CoA. ATP + Succinate + CoA <=> ADP + Orthophosphate + Succinyl-CoA (R00405, EC 6.2.1.5). Catalysed by succinyl-CoA synthetase alpha subunit: sucD (V3I01_13810); succinyl-CoA synthetase beta subunit: sucC (V3I01_16845).
